Cardiolipin Biosynthesis CL(14:0/22:5(4Z,7Z,10Z,13Z,16Z)/18:1(9Z)/18:2(9Z,12Z)) (SMP0661627)

Organism: Rattus norvegicus
Category: Metabolite Pathway / Metabolic
Propagated by homology from SMP0221109

Summary:
Cardiolipin (CL) is an important component of the inner mitochondrial membrane where it constitutes about 20% of the total lipid composition. It is essential for the optimal function of numerous enzymes that are involved in mitochondrial energy metabolism (Wikipedia). Cardiolipin biosynthesis occurs mainly in the mitochondria, but there also exists an alternative synthesis route for CDP-diacylglycerol that takes place in the endoplasmic reticulum. This second route may supplement this pathway. All membrane-localized enzymes are coloured dark green in the image. First, dihydroxyacetone phosphate (or glycerone phosphate) from glycolysis is used by the cytosolic enzyme glycerol-3-phosphate dehydrogenase [NAD(+)] to synthesize sn-glycerol 3-phosphate. Second, the mitochondrial outer membrane enzyme glycerol-3-phosphate acyltransferase esterifies an acyl-group to the sn-1 position of sn-glycerol 3-phosphate to form 1-acyl-sn-glycerol 3-phosphate (lysophosphatidic acid or LPA). Third, the enzyme 1-acyl-sn-glycerol-3-phosphate acyltransferase converts LPA into phosphatidic acid (PA or 1,2-diacyl-sn-glycerol 3-phosphate) by esterifying an acyl-group to the sn-2 position of the glycerol backbone. PA is then transferred to the inner mitochondrial membrane to continue cardiolipin synthesis. Fourth, magnesium-dependent phosphatidate cytidylyltransferase catalyzes the conversion of PA into CDP-diacylglycerol. Fifth, CDP-diacylglycerol--glycerol-3-phosphate 3-phosphatidyltransferase synthesizes phosphatidylglycerophosphate (PGP). Sixth, phosphatidylglycerophosphatase and protein-tyrosine phosphatase dephosphorylates PGP to form phosphatidylglycerol (PG). Last, cardiolipin synthase catalyzes the synthesis of cardiolipin by transferring a phosphatidyl group from a second CDP-diacylglycerol to PG. It requires a divalent metal cation cofactor.

References:
PMID 15057822, PMID 22673903, PMID 15489334, PMID 15632090